# Cardiolipin Biosynthesis CL(i-12:0/i-18:0/a-17:0/i-15:0) (SMP0053064, PW053972)

Organism: Homo sapiens
Category: Disease

## Reactions and transport
1. NADH + Dihydroxyacetone phosphate + Hydrogen Ion => NAD + Glycerol 3-phosphate; catalyst: Glycerol-3-phosphate dehydrogenase [NAD(+)], cytoplasmic (GPD1)
2. Isododecanoyl-CoA + Glycerol 3-phosphate => Coenzyme A + LPA(i-12:0/0:0); catalyst: Glycerol-3-phosphate acyltransferase 1, mitochondrial (GPAM)
3. LPA(i-12:0/0:0) + Isooctadecanoyl-CoA => Coenzyme A + PA(i-12:0/i-18:0); catalyst: 1-acyl-sn-glycerol-3-phosphate acyltransferase epsilon (AGPAT5)
4. Cytidine triphosphate + PA(i-12:0/i-18:0) => CDP-DG(i-12:0/i-18:0) + Pyrophosphate; catalyst: Phosphatidate cytidylyltransferase 2 (CDS2); EC 2.7.7.41
5. CDP-DG(i-12:0/i-18:0) + Glycerol 3-phosphate => Cytidine monophosphate + PGP(i-12:0/i-18:0); catalyst: CDP-diacylglycerol--glycerol-3-phosphate 3-phosphatidyltransferase, mitochondrial (PGS1); EC 2.7.8.5
6. Water + PGP(i-12:0/i-18:0) => PG(i-12:0/i-18:0) + Phosphate; catalyst: Phosphatidylglycerophosphatase and protein-tyrosine phosphatase 1 (PTPMT1)
7. CDP-DG(a-17:0/i-15:0) + PG(i-12:0/i-18:0) => Cytidine monophosphate + CL(i-12:0/i-18:0/a-17:0/i-15:0); catalyst: Cardiolipin synthase (CRLS1)

## Linked pathways
Glycolysis via Dihydroxyacetone phosphate

## Proteins
Phosphatidate cytidylyltransferase 2 (CDS2, O95674); Cardiolipin synthase (CRLS1, Q9UJA2); CDP-diacylglycerol--glycerol-3-phosphate 3-phosphatidyltransferase, mitochondrial (PGS1, Q32NB8); Glycerol-3-phosphate acyltransferase 1, mitochondrial (GPAM, Q9HCL2); Glycerol-3-phosphate dehydrogenase [NAD(+)], cytoplasmic (GPD1, P21695); Phosphatidylglycerophosphatase and protein-tyrosine phosphatase 1 (PTPMT1, Q8WUK0); 1-acyl-sn-glycerol-3-phosphate acyltransferase epsilon (AGPAT5, Q9NUQ2)

## Metabolites
CDP-DG(a-17:0/i-15:0); CDP-DG(i-12:0/i-18:0); CL(i-12:0/i-18:0/a-17:0/i-15:0); Coenzyme A; Cytidine monophosphate; Cytidine triphosphate; Dihydroxyacetone phosphate; Glycerol 3-phosphate; Hydrogen Ion; Isododecanoyl-CoA; Isooctadecanoyl-CoA; LPA(i-12:0/0:0); NAD; NADH; PA(i-12:0/i-18:0); PG(i-12:0/i-18:0); PGP(i-12:0/i-18:0); Phosphate; Pyrophosphate; Water

## Description
Cardiolipin (CL) is an important component of the inner mitochondrial membrane where it constitutes about 20% of the total lipid composition. It is essential for the optimal function of numerous enzymes that are involved in mitochondrial energy metabolism. (Wikipedia) Cardiolipin biosynthesis occurs mainly in the mitochondria, but there also exists an alternative synthesis route for CDP-diacylglycerol that takes place in the endoplasmic reticulum. This second route may supplement this pathway. All membrane-localized enzymes are coloured dark green in the image. First, dihydroxyacetone phosphate (or glycerone phosphate) from glycolysis is used by the cytosolic enzyme glycerol-3-phosphate dehydrogenase [NAD(+)] to synthesize sn-glycerol 3-phosphate. Second, the mitochondrial outer membrane enzyme glycerol-3-phosphate acyltransferase esterifies an acyl-group to the sn-1 position of sn-glycerol 3-phosphate to form 1-acyl-sn-glycerol 3-phosphate (lysophosphatidic acid or LPA). Third, the enzyme 1-acyl-sn-glycerol-3-phosphate acyltransferase converts LPA into phosphatidic acid (PA or 1,2-diacyl-sn-glycerol 3-phosphate) by esterifying an acyl-group to the sn-2 position of the glycerol backbone. PA is then transferred to the inner mitochondrial membrane to continue cardiolipin synthesis. Fourth, magnesium-dependent phosphatidate cytidylyltransferase catalyzes the conversion of PA into CDP-diacylglycerol. Fifth, CDP-diacylglycerol--glycerol-3-phosphate 3-phosphatidyltransferase synthesizes phosphatidylglycerophosphate (PGP). Sixth, phosphatidylglycerophosphatase and protein-tyrosine phosphatase dephosphorylates PGP to form phosphatidylglycerol (PG). Last, cardiolipin synthase catalyzes the synthesis of cardiolipin by transferring a phosphatidyl group from a second CDP-diacylglycerol to PG. It requires a divalent metal cation cofactor. Newly synthesized cardiolipins undergo remodeling, a process carried out by the enzyme tafazzin. A mutated tafazzin gene disrupts this post-synthetic remodeling and causes Barth syndrome (BTHS), an X-linked human disease (PMID: 16973164). BTHS patients seem to lack acyl specificity and consequently, many potential cardiolipin species can exist (PMID: 16226238).

## References
PMID 16678169, PMID 21173190, PMID 22409430, PMID 18238778, PMID 16460752, PMID 24549054, PMID 7772607, PMID 14702039, PMID 17974005